Diacylglycerol O-acyltransferase 1 (gene DGAT1, UniProt O75907, HMDBP00243, locus 8q24.3); also called ACAT-related gene product 1, Diglyceride acyltransferase, Acyl-CoA retinol O-fatty-acyltransferase, ARAT, Retinol O-fatty-acyltransferase (part 33 of 114)

Organism: Homo sapiens

Pathways
De Novo Triacylglycerol Biosynthesis TG(20:0/16:0/10:0) (SMP26177); De Novo Triacylglycerol Biosynthesis TG(20:0/16:0/12:0) (SMP26223); De Novo Triacylglycerol Biosynthesis TG(20:0/16:0/13:0) (SMP26167); De Novo Triacylglycerol Biosynthesis TG(20:0/16:0/14:0) (SMP26162); De Novo Triacylglycerol Biosynthesis TG(20:0/16:0/14:1(9Z)) (SMP18912); De Novo Triacylglycerol Biosynthesis TG(20:0/16:0/15:0) (SMP26208); De Novo Triacylglycerol Biosynthesis TG(20:0/16:0/16:0) (SMP26203); De Novo Triacylglycerol Biosynthesis TG(20:0/16:0/16:1(9Z)) (SMP18913); De Novo Triacylglycerol Biosynthesis TG(20:0/16:0/17:0) (SMP26265); De Novo Triacylglycerol Biosynthesis TG(20:0/16:0/18:0) (SMP26156); De Novo Triacylglycerol Biosynthesis TG(20:0/16:0/18:1(11Z)) (SMP18914); De Novo Triacylglycerol Biosynthesis TG(20:0/16:0/18:1(9Z)) (SMP18915); De Novo Triacylglycerol Biosynthesis TG(20:0/16:0/18:2(9Z,12Z)) (SMP18920); De Novo Triacylglycerol Biosynthesis TG(20:0/16:0/18:3(6Z,9Z,12Z)) (SMP18921); De Novo Triacylglycerol Biosynthesis TG(20:0/16:0/18:3(9Z,12Z,15Z)) (SMP18926); De Novo Triacylglycerol Biosynthesis TG(20:0/16:0/18:4(6Z,9Z,12Z,15Z)) (SMP18927); De Novo Triacylglycerol Biosynthesis TG(20:0/16:0/19:0) (SMP26172); De Novo Triacylglycerol Biosynthesis TG(20:0/16:0/20:0) (SMP18909); De Novo Triacylglycerol Biosynthesis TG(20:0/16:0/20:1(11Z)) (SMP18916); De Novo Triacylglycerol Biosynthesis TG(20:0/16:0/20:2(11Z,14Z)) (SMP33691); De Novo Triacylglycerol Biosynthesis TG(20:0/16:0/20:3(5Z,8Z,11Z)) (SMP18917); De Novo Triacylglycerol Biosynthesis TG(20:0/16:0/20:3(8Z,11Z,14Z)) (SMP33692); De Novo Triacylglycerol Biosynthesis TG(20:0/16:0/20:4(5Z,8Z,11Z,14Z)) (SMP18922); De Novo Triacylglycerol Biosynthesis TG(20:0/16:0/20:4(8Z,11Z,14Z,17Z)) (SMP18928); De Novo Triacylglycerol Biosynthesis TG(20:0/16:0/20:5(5Z,8Z,11Z,14Z,17Z)) (SMP18929); De Novo Triacylglycerol Biosynthesis TG(20:0/16:0/21:0) (SMP26150); De Novo Triacylglycerol Biosynthesis TG(20:0/16:0/22:0) (SMP18910); De Novo Triacylglycerol Biosynthesis TG(20:0/16:0/22:1(13Z)) (SMP18918); De Novo Triacylglycerol Biosynthesis TG(20:0/16:0/22:2(13Z,16Z)) (SMP18923); De Novo Triacylglycerol Biosynthesis TG(20:0/16:0/22:4(7Z,10Z,13Z,16Z)) (SMP18924); De Novo Triacylglycerol Biosynthesis TG(20:0/16:0/22:5(4Z,7Z,10Z,13Z,16Z)) (SMP18925); De Novo Triacylglycerol Biosynthesis TG(20:0/16:0/22:5(7Z,10Z,13Z,16Z,19Z)) (SMP18930); De Novo Triacylglycerol Biosynthesis TG(20:0/16:0/22:6(4Z,7Z,10Z,13Z,16Z,19Z)) (SMP18931); De Novo Triacylglycerol Biosynthesis TG(20:0/16:0/24:0) (SMP18911); De Novo Triacylglycerol Biosynthesis TG(20:0/16:0/24:1(15Z)) (SMP18919); De Novo Triacylglycerol Biosynthesis TG(20:0/16:0/8:0) (SMP26191); De Novo Triacylglycerol Biosynthesis TG(20:0/16:0/a-13:0) (SMP33693); De Novo Triacylglycerol Biosynthesis TG(20:0/16:0/a-15:0) (SMP33694); De Novo Triacylglycerol Biosynthesis TG(20:0/16:0/a-17:0) (SMP33695); De Novo Triacylglycerol Biosynthesis TG(20:0/16:0/a-21:0) (SMP33696); De Novo Triacylglycerol Biosynthesis TG(20:0/16:0/a-25:0) (SMP33697); De Novo Triacylglycerol Biosynthesis TG(20:0/16:0/i-12:0) (SMP33698); De Novo Triacylglycerol Biosynthesis TG(20:0/16:0/i-13:0) (SMP33699); De Novo Triacylglycerol Biosynthesis TG(20:0/16:0/i-14:0) (SMP33700); De Novo Triacylglycerol Biosynthesis TG(20:0/16:0/i-15:0) (SMP33701); De Novo Triacylglycerol Biosynthesis TG(20:0/16:0/i-16:0) (SMP33702); De Novo Triacylglycerol Biosynthesis TG(20:0/16:0/i-17:0) (SMP33703); De Novo Triacylglycerol Biosynthesis TG(20:0/16:0/i-18:0) (SMP33704); De Novo Triacylglycerol Biosynthesis TG(20:0/16:0/i-19:0) (SMP33705); De Novo Triacylglycerol Biosynthesis TG(20:0/16:0/i-20:0) (SMP33706); De Novo Triacylglycerol Biosynthesis TG(20:0/16:0/i-21:0) (SMP33707); De Novo Triacylglycerol Biosynthesis TG(20:0/16:0/i-22:0) (SMP33708); De Novo Triacylglycerol Biosynthesis TG(20:0/16:0/i-24:0) (SMP33709); De Novo Triacylglycerol Biosynthesis TG(20:0/16:1(9Z)/14:1(9Z)) (SMP19047); De Novo Triacylglycerol Biosynthesis TG(20:0/16:1(9Z)/16:1(9Z)) (SMP19048); De Novo Triacylglycerol Biosynthesis TG(20:0/16:1(9Z)/18:1(11Z)) (SMP19049); De Novo Triacylglycerol Biosynthesis TG(20:0/16:1(9Z)/18:1(9Z)) (SMP19050); De Novo Triacylglycerol Biosynthesis TG(20:0/16:1(9Z)/18:2(9Z,12Z)) (SMP19055); De Novo Triacylglycerol Biosynthesis TG(20:0/16:1(9Z)/18:3(6Z,9Z,12Z)) (SMP19056); De Novo Triacylglycerol Biosynthesis TG(20:0/16:1(9Z)/18:3(9Z,12Z,15Z)) (SMP19061); De Novo Triacylglycerol Biosynthesis TG(20:0/16:1(9Z)/18:4(6Z,9Z,12Z,15Z)) (SMP19062); De Novo Triacylglycerol Biosynthesis TG(20:0/16:1(9Z)/20:0) (SMP19044); De Novo Triacylglycerol Biosynthesis TG(20:0/16:1(9Z)/20:1(11Z)) (SMP19051); De Novo Triacylglycerol Biosynthesis TG(20:0/16:1(9Z)/20:2(11Z,14Z)) (SMP33710); De Novo Triacylglycerol Biosynthesis TG(20:0/16:1(9Z)/20:3(5Z,8Z,11Z)) (SMP19052); De Novo Triacylglycerol Biosynthesis TG(20:0/16:1(9Z)/20:3(8Z,11Z,14Z)) (SMP33711); De Novo Triacylglycerol Biosynthesis TG(20:0/16:1(9Z)/20:4(5Z,8Z,11Z,14Z)) (SMP19057); De Novo Triacylglycerol Biosynthesis TG(20:0/16:1(9Z)/20:4(8Z,11Z,14Z,17Z)) (SMP19063); De Novo Triacylglycerol Biosynthesis TG(20:0/16:1(9Z)/20:5(5Z,8Z,11Z,14Z,17Z)) (SMP19064); De Novo Triacylglycerol Biosynthesis TG(20:0/16:1(9Z)/22:0) (SMP19045); De Novo Triacylglycerol Biosynthesis TG(20:0/16:1(9Z)/22:1(13Z)) (SMP19053); De Novo Triacylglycerol Biosynthesis TG(20:0/16:1(9Z)/22:2(13Z,16Z)) (SMP19058); De Novo Triacylglycerol Biosynthesis TG(20:0/16:1(9Z)/22:4(7Z,10Z,13Z,16Z)) (SMP19059); De Novo Triacylglycerol Biosynthesis TG(20:0/16:1(9Z)/22:5(4Z,7Z,10Z,13Z,16Z)) (SMP19060); De Novo Triacylglycerol Biosynthesis TG(20:0/16:1(9Z)/22:5(7Z,10Z,13Z,16Z,19Z)) (SMP19065); De Novo Triacylglycerol Biosynthesis TG(20:0/16:1(9Z)/22:6(4Z,7Z,10Z,13Z,16Z,19Z)) (SMP19066); De Novo Triacylglycerol Biosynthesis TG(20:0/16:1(9Z)/24:0) (SMP19046); De Novo Triacylglycerol Biosynthesis TG(20:0/16:1(9Z)/24:1(15Z)) (SMP19054); De Novo Triacylglycerol Biosynthesis TG(20:0/17:0/10:0) (SMP26244); De Novo Triacylglycerol Biosynthesis TG(20:0/17:0/12:0) (SMP26239); De Novo Triacylglycerol Biosynthesis TG(20:0/17:0/13:0) (SMP26198); De Novo Triacylglycerol Biosynthesis TG(20:0/17:0/14:0) (SMP26152); De Novo Triacylglycerol Biosynthesis TG(20:0/17:0/15:0) (SMP26230); De Novo Triacylglycerol Biosynthesis TG(20:0/17:0/16:0) (SMP26222); De Novo Triacylglycerol Biosynthesis TG(20:0/17:0/17:0) (SMP26153); De Novo Triacylglycerol Biosynthesis TG(20:0/17:0/18:0) (SMP26213); De Novo Triacylglycerol Biosynthesis TG(20:0/17:0/19:0) (SMP26165); De Novo Triacylglycerol Biosynthesis TG(20:0/17:0/21:0) (SMP26186); De Novo Triacylglycerol Biosynthesis TG(20:0/17:0/22:0) (SMP26207); De Novo Triacylglycerol Biosynthesis TG(20:0/17:0/8:0) (SMP26210); De Novo Triacylglycerol Biosynthesis TG(20:0/17:0/a-13:0) (SMP33712); De Novo Triacylglycerol Biosynthesis TG(20:0/17:0/a-15:0) (SMP33713); De Novo Triacylglycerol Biosynthesis TG(20:0/17:0/a-17:0) (SMP33714); De Novo Triacylglycerol Biosynthesis TG(20:0/17:0/a-21:0) (SMP33715); De Novo Triacylglycerol Biosynthesis TG(20:0/17:0/a-25:0) (SMP33716); De Novo Triacylglycerol Biosynthesis TG(20:0/17:0/i-12:0) (SMP33717); De Novo Triacylglycerol Biosynthesis TG(20:0/17:0/i-13:0) (SMP33718); De Novo Triacylglycerol Biosynthesis TG(20:0/17:0/i-14:0) (SMP33719); De Novo Triacylglycerol Biosynthesis TG(20:0/17:0/i-15:0) (SMP33720); De Novo Triacylglycerol Biosynthesis TG(20:0/17:0/i-16:0) (SMP33721); De Novo Triacylglycerol Biosynthesis TG(20:0/17:0/i-17:0) (SMP33722); De Novo Triacylglycerol Biosynthesis TG(20:0/17:0/i-18:0) (SMP33723); De Novo Triacylglycerol Biosynthesis TG(20:0/17:0/i-19:0) (SMP33724); De Novo Triacylglycerol Biosynthesis TG(20:0/17:0/i-20:0) (SMP33725); De Novo Triacylglycerol Biosynthesis TG(20:0/17:0/i-21:0) (SMP33726); De Novo Triacylglycerol Biosynthesis TG(20:0/17:0/i-22:0) (SMP33727); De Novo Triacylglycerol Biosynthesis TG(20:0/17:0/i-24:0) (SMP33728); De Novo Triacylglycerol Biosynthesis TG(20:0/18:0/10:0) (SMP26249); De Novo Triacylglycerol Biosynthesis TG(20:0/18:0/12:0) (SMP26263); De Novo Triacylglycerol Biosynthesis TG(20:0/18:0/13:0) (SMP26234); De Novo Triacylglycerol Biosynthesis TG(20:0/18:0/14:0) (SMP26254); De Novo Triacylglycerol Biosynthesis TG(20:0/18:0/14:1(9Z)) (SMP18935); De Novo Triacylglycerol Biosynthesis TG(20:0/18:0/15:0) (SMP26180); De Novo Triacylglycerol Biosynthesis TG(20:0/18:0/16:0) (SMP26292); De Novo Triacylglycerol Biosynthesis TG(20:0/18:0/16:1(9Z)) (SMP18936); De Novo Triacylglycerol Biosynthesis TG(20:0/18:0/17:0) (SMP26176); De Novo Triacylglycerol Biosynthesis TG(20:0/18:0/18:0) (SMP26212); De Novo Triacylglycerol Biosynthesis TG(20:0/18:0/18:1(11Z)) (SMP18937); De Novo Triacylglycerol Biosynthesis TG(20:0/18:0/18:1(9Z)) (SMP18938); De Novo Triacylglycerol Biosynthesis TG(20:0/18:0/18:2(9Z,12Z)) (SMP18943); De Novo Triacylglycerol Biosynthesis TG(20:0/18:0/18:3(6Z,9Z,12Z)) (SMP18944); De Novo Triacylglycerol Biosynthesis TG(20:0/18:0/18:3(9Z,12Z,15Z)) (SMP18949); De Novo Triacylglycerol Biosynthesis TG(20:0/18:0/18:4(6Z,9Z,12Z,15Z)) (SMP18950); De Novo Triacylglycerol Biosynthesis TG(20:0/18:0/19:0) (SMP26237); De Novo Triacylglycerol Biosynthesis TG(20:0/18:0/20:0) (SMP18932); De Novo Triacylglycerol Biosynthesis TG(20:0/18:0/20:1(11Z)) (SMP18939); De Novo Triacylglycerol Biosynthesis TG(20:0/18:0/20:2(11Z,14Z)) (SMP33729); De Novo Triacylglycerol Biosynthesis TG(20:0/18:0/20:3(5Z,8Z,11Z)) (SMP18940); De Novo Triacylglycerol Biosynthesis TG(20:0/18:0/20:3(8Z,11Z,14Z)) (SMP33730); De Novo Triacylglycerol Biosynthesis TG(20:0/18:0/20:4(5Z,8Z,11Z,14Z)) (SMP18945); De Novo Triacylglycerol Biosynthesis TG(20:0/18:0/20:4(8Z,11Z,14Z,17Z)) (SMP18951); De Novo Triacylglycerol Biosynthesis TG(20:0/18:0/20:5(5Z,8Z,11Z,14Z,17Z)) (SMP18952); De Novo Triacylglycerol Biosynthesis TG(20:0/18:0/21:0) (SMP26271); De Novo Triacylglycerol Biosynthesis TG(20:0/18:0/22:0) (SMP18933); De Novo Triacylglycerol Biosynthesis TG(20:0/18:0/22:1(13Z)) (SMP18941); De Novo Triacylglycerol Biosynthesis TG(20:0/18:0/22:2(13Z,16Z)) (SMP18946); De Novo Triacylglycerol Biosynthesis TG(20:0/18:0/22:4(7Z,10Z,13Z,16Z)) (SMP18947); De Novo Triacylglycerol Biosynthesis TG(20:0/18:0/22:5(4Z,7Z,10Z,13Z,16Z)) (SMP18948); De Novo Triacylglycerol Biosynthesis TG(20:0/18:0/22:5(7Z,10Z,13Z,16Z,19Z)) (SMP18953); De Novo Triacylglycerol Biosynthesis TG(20:0/18:0/22:6(4Z,7Z,10Z,13Z,16Z,19Z)) (SMP18954); De Novo Triacylglycerol Biosynthesis TG(20:0/18:0/24:0) (SMP18934); De Novo Triacylglycerol Biosynthesis TG(20:0/18:0/24:1(15Z)) (SMP18942); De Novo Triacylglycerol Biosynthesis TG(20:0/18:0/8:0) (SMP26195); De Novo Triacylglycerol Biosynthesis TG(20:0/18:0/a-13:0) (SMP33731); De Novo Triacylglycerol Biosynthesis TG(20:0/18:0/a-15:0) (SMP33732); De Novo Triacylglycerol Biosynthesis TG(20:0/18:0/a-17:0) (SMP33733); De Novo Triacylglycerol Biosynthesis TG(20:0/18:0/a-21:0) (SMP33734); De Novo Triacylglycerol Biosynthesis TG(20:0/18:0/a-25:0) (SMP33735); De Novo Triacylglycerol Biosynthesis TG(20:0/18:0/i-12:0) (SMP33736); De Novo Triacylglycerol Biosynthesis TG(20:0/18:0/i-13:0) (SMP33737); De Novo Triacylglycerol Biosynthesis TG(20:0/18:0/i-14:0) (SMP33738); De Novo Triacylglycerol Biosynthesis TG(20:0/18:0/i-15:0) (SMP33739); De Novo Triacylglycerol Biosynthesis TG(20:0/18:0/i-16:0) (SMP33740); De Novo Triacylglycerol Biosynthesis TG(20:0/18:0/i-17:0) (SMP33741); De Novo Triacylglycerol Biosynthesis TG(20:0/18:0/i-18:0) (SMP33742); De Novo Triacylglycerol Biosynthesis TG(20:0/18:0/i-19:0) (SMP33743); De Novo Triacylglycerol Biosynthesis TG(20:0/18:0/i-20:0) (SMP33744); De Novo Triacylglycerol Biosynthesis TG(20:0/18:0/i-21:0) (SMP33745); De Novo Triacylglycerol Biosynthesis TG(20:0/18:0/i-22:0) (SMP33746); De Novo Triacylglycerol Biosynthesis TG(20:0/18:0/i-24:0) (SMP33747); De Novo Triacylglycerol Biosynthesis TG(20:0/18:1(11Z)/14:1(9Z)) (SMP19070); De Novo Triacylglycerol Biosynthesis TG(20:0/18:1(11Z)/16:1(9Z)) (SMP19071); De Novo Triacylglycerol Biosynthesis TG(20:0/18:1(11Z)/18:1(11Z)) (SMP19072); De Novo Triacylglycerol Biosynthesis TG(20:0/18:1(11Z)/18:1(9Z)) (SMP19073); De Novo Triacylglycerol Biosynthesis TG(20:0/18:1(11Z)/18:2(9Z,12Z)) (SMP19078); De Novo Triacylglycerol Biosynthesis TG(20:0/18:1(11Z)/18:3(6Z,9Z,12Z)) (SMP19079); De Novo Triacylglycerol Biosynthesis TG(20:0/18:1(11Z)/18:3(9Z,12Z,15Z)) (SMP19084); De Novo Triacylglycerol Biosynthesis TG(20:0/18:1(11Z)/18:4(6Z,9Z,12Z,15Z)) (SMP19085); De Novo Triacylglycerol Biosynthesis TG(20:0/18:1(11Z)/20:0) (SMP19067); De Novo Triacylglycerol Biosynthesis TG(20:0/18:1(11Z)/20:1(11Z)) (SMP19074); De Novo Triacylglycerol Biosynthesis TG(20:0/18:1(11Z)/20:2(11Z,14Z)) (SMP33748); De Novo Triacylglycerol Biosynthesis TG(20:0/18:1(11Z)/20:3(5Z,8Z,11Z)) (SMP19075); De Novo Triacylglycerol Biosynthesis TG(20:0/18:1(11Z)/20:3(8Z,11Z,14Z)) (SMP33749); De Novo Triacylglycerol Biosynthesis TG(20:0/18:1(11Z)/20:4(5Z,8Z,11Z,14Z)) (SMP19080); De Novo Triacylglycerol Biosynthesis TG(20:0/18:1(11Z)/20:4(8Z,11Z,14Z,17Z)) (SMP19086); De Novo Triacylglycerol Biosynthesis TG(20:0/18:1(11Z)/20:5(5Z,8Z,11Z,14Z,17Z)) (SMP19087); De Novo Triacylglycerol Biosynthesis TG(20:0/18:1(11Z)/22:0) (SMP19068); De Novo Triacylglycerol Biosynthesis TG(20:0/18:1(11Z)/22:1(13Z)) (SMP19076); De Novo Triacylglycerol Biosynthesis TG(20:0/18:1(11Z)/22:2(13Z,16Z)) (SMP19081); De Novo Triacylglycerol Biosynthesis TG(20:0/18:1(11Z)/22:4(7Z,10Z,13Z,16Z)) (SMP19082); De Novo Triacylglycerol Biosynthesis TG(20:0/18:1(11Z)/22:5(4Z,7Z,10Z,13Z,16Z)) (SMP19083); De Novo Triacylglycerol Biosynthesis TG(20:0/18:1(11Z)/22:5(7Z,10Z,13Z,16Z,19Z)) (SMP19088); De Novo Triacylglycerol Biosynthesis TG(20:0/18:1(11Z)/22:6(4Z,7Z,10Z,13Z,16Z,19Z)) (SMP19089); De Novo Triacylglycerol Biosynthesis TG(20:0/18:1(11Z)/24:0) (SMP19069); De Novo Triacylglycerol Biosynthesis TG(20:0/18:1(11Z)/24:1(15Z)) (SMP19077); De Novo Triacylglycerol Biosynthesis TG(20:0/18:1(9Z)/14:1(9Z)) (SMP19093); De Novo Triacylglycerol Biosynthesis TG(20:0/18:1(9Z)/16:1(9Z)) (SMP19094); De Novo Triacylglycerol Biosynthesis TG(20:0/18:1(9Z)/18:1(11Z)) (SMP19095); De Novo Triacylglycerol Biosynthesis TG(20:0/18:1(9Z)/18:1(9Z)) (SMP19096); De Novo Triacylglycerol Biosynthesis TG(20:0/18:1(9Z)/18:2(9Z,12Z)) (SMP19101); De Novo Triacylglycerol Biosynthesis TG(20:0/18:1(9Z)/18:3(6Z,9Z,12Z)) (SMP19102); De Novo Triacylglycerol Biosynthesis TG(20:0/18:1(9Z)/18:3(9Z,12Z,15Z)) (SMP19107); De Novo Triacylglycerol Biosynthesis TG(20:0/18:1(9Z)/18:4(6Z,9Z,12Z,15Z)) (SMP19108); De Novo Triacylglycerol Biosynthesis TG(20:0/18:1(9Z)/20:0) (SMP19090); De Novo Triacylglycerol Biosynthesis TG(20:0/18:1(9Z)/20:1(11Z)) (SMP19097); De Novo Triacylglycerol Biosynthesis TG(20:0/18:1(9Z)/20:2(11Z,14Z)) (SMP33750); De Novo Triacylglycerol Biosynthesis TG(20:0/18:1(9Z)/20:3(5Z,8Z,11Z)) (SMP19098); De Novo Triacylglycerol Biosynthesis TG(20:0/18:1(9Z)/20:3(8Z,11Z,14Z)) (SMP33751); De Novo Triacylglycerol Biosynthesis TG(20:0/18:1(9Z)/20:4(5Z,8Z,11Z,14Z)) (SMP19103); De Novo Triacylglycerol Biosynthesis TG(20:0/18:1(9Z)/20:4(8Z,11Z,14Z,17Z)) (SMP19109); De Novo Triacylglycerol Biosynthesis TG(20:0/18:1(9Z)/20:5(5Z,8Z,11Z,14Z,17Z)) (SMP19110); De Novo Triacylglycerol Biosynthesis TG(20:0/18:1(9Z)/22:0) (SMP19091); De Novo Triacylglycerol Biosynthesis TG(20:0/18:1(9Z)/22:1(13Z)) (SMP19099); De Novo Triacylglycerol Biosynthesis TG(20:0/18:1(9Z)/22:2(13Z,16Z)) (SMP19104); De Novo Triacylglycerol Biosynthesis TG(20:0/18:1(9Z)/22:4(7Z,10Z,13Z,16Z)) (SMP19105); De Novo Triacylglycerol Biosynthesis TG(20:0/18:1(9Z)/22:5(4Z,7Z,10Z,13Z,16Z)) (SMP19106); De Novo Triacylglycerol Biosynthesis TG(20:0/18:1(9Z)/22:5(7Z,10Z,13Z,16Z,19Z)) (SMP19111); De Novo Triacylglycerol Biosynthesis TG(20:0/18:1(9Z)/22:6(4Z,7Z,10Z,13Z,16Z,19Z)) (SMP19112); De Novo Triacylglycerol Biosynthesis TG(20:0/18:1(9Z)/24:0) (SMP19092); De Novo Triacylglycerol Biosynthesis TG(20:0/18:1(9Z)/24:1(15Z)) (SMP19100); De Novo Triacylglycerol Biosynthesis TG(20:0/18:2(9Z,12Z)/14:1(9Z)) (SMP19206); De Novo Triacylglycerol Biosynthesis TG(20:0/18:2(9Z,12Z)/16:1(9Z)) (SMP19207); De Novo Triacylglycerol Biosynthesis TG(20:0/18:2(9Z,12Z)/18:1(11Z)) (SMP19208); De Novo Triacylglycerol Biosynthesis TG(20:0/18:2(9Z,12Z)/18:1(9Z)) (SMP19209); De Novo Triacylglycerol Biosynthesis TG(20:0/18:2(9Z,12Z)/18:2(9Z,12Z)) (SMP19214); De Novo Triacylglycerol Biosynthesis TG(20:0/18:2(9Z,12Z)/18:3(6Z,9Z,12Z)) (SMP19215); De Novo Triacylglycerol Biosynthesis TG(20:0/18:2(9Z,12Z)/18:3(9Z,12Z,15Z)) (SMP19220); De Novo Triacylglycerol Biosynthesis TG(20:0/18:2(9Z,12Z)/18:4(6Z,9Z,12Z,15Z)) (SMP19221); De Novo Triacylglycerol Biosynthesis TG(20:0/18:2(9Z,12Z)/20:0) (SMP19203); De Novo Triacylglycerol Biosynthesis TG(20:0/18:2(9Z,12Z)/20:1(11Z)) (SMP19210); De Novo Triacylglycerol Biosynthesis TG(20:0/18:2(9Z,12Z)/20:2(11Z,14Z)) (SMP33752); De Novo Triacylglycerol Biosynthesis TG(20:0/18:2(9Z,12Z)/20:3(5Z,8Z,11Z)) (SMP19211); De Novo Triacylglycerol Biosynthesis TG(20:0/18:2(9Z,12Z)/20:3(8Z,11Z,14Z)) (SMP33753); De Novo Triacylglycerol Biosynthesis TG(20:0/18:2(9Z,12Z)/20:4(5Z,8Z,11Z,14Z)) (SMP19216); De Novo Triacylglycerol Biosynthesis TG(20:0/18:2(9Z,12Z)/20:4(8Z,11Z,14Z,17Z)) (SMP19222); De Novo Triacylglycerol Biosynthesis TG(20:0/18:2(9Z,12Z)/20:5(5Z,8Z,11Z,14Z,17Z)) (SMP19223); De Novo Triacylglycerol Biosynthesis TG(20:0/18:2(9Z,12Z)/22:0) (SMP19204); De Novo Triacylglycerol Biosynthesis TG(20:0/18:2(9Z,12Z)/22:1(13Z)) (SMP19212); De Novo Triacylglycerol Biosynthesis TG(20:0/18:2(9Z,12Z)/22:2(13Z,16Z)) (SMP19217); De Novo Triacylglycerol Biosynthesis TG(20:0/18:2(9Z,12Z)/22:4(7Z,10Z,13Z,16Z)) (SMP19218); De Novo Triacylglycerol Biosynthesis TG(20:0/18:2(9Z,12Z)/22:5(4Z,7Z,10Z,13Z,16Z)) (SMP19219); De Novo Triacylglycerol Biosynthesis TG(20:0/18:2(9Z,12Z)/22:5(7Z,10Z,13Z,16Z,19Z)) (SMP19224); De Novo Triacylglycerol Biosynthesis TG(20:0/18:2(9Z,12Z)/22:6(4Z,7Z,10Z,13Z,16Z,19Z)) (SMP19225); De Novo Triacylglycerol Biosynthesis TG(20:0/18:2(9Z,12Z)/24:0) (SMP19205); De Novo Triacylglycerol Biosynthesis TG(20:0/18:2(9Z,12Z)/24:1(15Z)) (SMP19213); De Novo Triacylglycerol Biosynthesis TG(20:0/18:3(6Z,9Z,12Z)/14:1(9Z)) (SMP19229); De Novo Triacylglycerol Biosynthesis TG(20:0/18:3(6Z,9Z,12Z)/16:1(9Z)) (SMP19230); De Novo Triacylglycerol Biosynthesis TG(20:0/18:3(6Z,9Z,12Z)/18:1(11Z)) (SMP19231); De Novo Triacylglycerol Biosynthesis TG(20:0/18:3(6Z,9Z,12Z)/18:1(9Z)) (SMP19232); De Novo Triacylglycerol Biosynthesis TG(20:0/18:3(6Z,9Z,12Z)/18:2(9Z,12Z)) (SMP19237); De Novo Triacylglycerol Biosynthesis TG(20:0/18:3(6Z,9Z,12Z)/18:3(6Z,9Z,12Z)) (SMP19238); De Novo Triacylglycerol Biosynthesis TG(20:0/18:3(6Z,9Z,12Z)/18:3(9Z,12Z,15Z)) (SMP19243); De Novo Triacylglycerol Biosynthesis TG(20:0/18:3(6Z,9Z,12Z)/18:4(6Z,9Z,12Z,15Z)) (SMP19244); De Novo Triacylglycerol Biosynthesis TG(20:0/18:3(6Z,9Z,12Z)/20:0) (SMP19226); De Novo Triacylglycerol Biosynthesis TG(20:0/18:3(6Z,9Z,12Z)/20:1(11Z)) (SMP19233); De Novo Triacylglycerol Biosynthesis TG(20:0/18:3(6Z,9Z,12Z)/20:2(11Z,14Z)) (SMP33754); De Novo Triacylglycerol Biosynthesis TG(20:0/18:3(6Z,9Z,12Z)/20:3(5Z,8Z,11Z)) (SMP19234); De Novo Triacylglycerol Biosynthesis TG(20:0/18:3(6Z,9Z,12Z)/20:3(8Z,11Z,14Z)) (SMP33755); De Novo Triacylglycerol Biosynthesis TG(20:0/18:3(6Z,9Z,12Z)/20:4(5Z,8Z,11Z,14Z)) (SMP19239); De Novo Triacylglycerol Biosynthesis TG(20:0/18:3(6Z,9Z,12Z)/20:4(8Z,11Z,14Z,17Z)) (SMP19245); De Novo Triacylglycerol Biosynthesis TG(20:0/18:3(6Z,9Z,12Z)/20:5(5Z,8Z,11Z,14Z,17Z)) (SMP19246); De Novo Triacylglycerol Biosynthesis TG(20:0/18:3(6Z,9Z,12Z)/22:0) (SMP19227); De Novo Triacylglycerol Biosynthesis TG(20:0/18:3(6Z,9Z,12Z)/22:1(13Z)) (SMP19235); De Novo Triacylglycerol Biosynthesis TG(20:0/18:3(6Z,9Z,12Z)/22:2(13Z,16Z)) (SMP19240); De Novo Triacylglycerol Biosynthesis TG(20:0/18:3(6Z,9Z,12Z)/22:4(7Z,10Z,13Z,16Z)) (SMP19241); De Novo Triacylglycerol Biosynthesis TG(20:0/18:3(6Z,9Z,12Z)/22:5(4Z,7Z,10Z,13Z,16Z)) (SMP19242); De Novo Triacylglycerol Biosynthesis TG(20:0/18:3(6Z,9Z,12Z)/22:5(7Z,10Z,13Z,16Z,19Z)) (SMP19247); De Novo Triacylglycerol Biosynthesis TG(20:0/18:3(6Z,9Z,12Z)/22:6(4Z,7Z,10Z,13Z,16Z,19Z)) (SMP19248); De Novo Triacylglycerol Biosynthesis TG(20:0/18:3(6Z,9Z,12Z)/24:0) (SMP19228); De Novo Triacylglycerol Biosynthesis TG(20:0/18:3(6Z,9Z,12Z)/24:1(15Z)) (SMP19236); De Novo Triacylglycerol Biosynthesis TG(20:0/18:3(9Z,12Z,15Z)/14:1(9Z)) (SMP19343); De Novo Triacylglycerol Biosynthesis TG(20:0/18:3(9Z,12Z,15Z)/16:1(9Z)) (SMP19344); De Novo Triacylglycerol Biosynthesis TG(20:0/18:3(9Z,12Z,15Z)/18:1(11Z)) (SMP19345); De Novo Triacylglycerol Biosynthesis TG(20:0/18:3(9Z,12Z,15Z)/18:1(9Z)) (SMP19346); De Novo Triacylglycerol Biosynthesis TG(20:0/18:3(9Z,12Z,15Z)/18:2(9Z,12Z)) (SMP19351); De Novo Triacylglycerol Biosynthesis TG(20:0/18:3(9Z,12Z,15Z)/18:3(6Z,9Z,12Z)) (SMP19352); De Novo Triacylglycerol Biosynthesis TG(20:0/18:3(9Z,12Z,15Z)/18:3(9Z,12Z,15Z)) (SMP19357); De Novo Triacylglycerol Biosynthesis TG(20:0/18:3(9Z,12Z,15Z)/18:4(6Z,9Z,12Z,15Z)) (SMP19358); De Novo Triacylglycerol Biosynthesis TG(20:0/18:3(9Z,12Z,15Z)/20:0) (SMP19340); De Novo Triacylglycerol Biosynthesis TG(20:0/18:3(9Z,12Z,15Z)/20:1(11Z)) (SMP19347); De Novo Triacylglycerol Biosynthesis TG(20:0/18:3(9Z,12Z,15Z)/20:2(11Z,14Z)) (SMP33756); De Novo Triacylglycerol Biosynthesis TG(20:0/18:3(9Z,12Z,15Z)/20:3(5Z,8Z,11Z)) (SMP19348); De Novo Triacylglycerol Biosynthesis TG(20:0/18:3(9Z,12Z,15Z)/20:3(8Z,11Z,14Z)) (SMP33757); De Novo Triacylglycerol Biosynthesis TG(20:0/18:3(9Z,12Z,15Z)/20:4(5Z,8Z,11Z,14Z)) (SMP19353); De Novo Triacylglycerol Biosynthesis TG(20:0/18:3(9Z,12Z,15Z)/20:4(8Z,11Z,14Z,17Z)) (SMP19359); De Novo Triacylglycerol Biosynthesis TG(20:0/18:3(9Z,12Z,15Z)/20:5(5Z,8Z,11Z,14Z,17Z)) (SMP19360); De Novo Triacylglycerol Biosynthesis TG(20:0/18:3(9Z,12Z,15Z)/22:0) (SMP19341); De Novo Triacylglycerol Biosynthesis TG(20:0/18:3(9Z,12Z,15Z)/22:1(13Z)) (SMP19349); De Novo Triacylglycerol Biosynthesis TG(20:0/18:3(9Z,12Z,15Z)/22:2(13Z,16Z)) (SMP19354); De Novo Triacylglycerol Biosynthesis TG(20:0/18:3(9Z,12Z,15Z)/22:4(7Z,10Z,13Z,16Z)) (SMP19355)